Purine metabolism in an organism or community that the file does not name
Subsystem of bin_101 (msysbio/microbetag), a genome-scale metabolic model of an organism or community that the file does not name. It holds 5 reactions and 3 genes.
The model file names no subsystems; reactions are grouped by the subsystem or pathway that their identifiers have in BiGG, VMH, KEGG or MetaCyc, so a group may be only a fragment of its pathway.

- DGDP + H+ + Phosphoenolpyruvate => DGTP + Pyruvate in the cytosol. DGTP:pyruvate 2-O-phosphotransferase, cytosol (EC 2.7.1.40), encoded by c_000000001749_45451_46893__.
- ADP + ATP + 4 H+ => P1,P3-Bis(5-adenosyl) triphosphate + Diphosphate in the cytosol. AP3S, encoded by c_000000036111_5097_6587__.
- H2O + P1,P3-Bis(5-adenosyl) triphosphate => ADP + AMP + 5 H+ in the cytosol. TPHAP, no gene assigned.
- ATP + IDP <=> ADP + ITP in the cytosol. Nucleoside diphosphate kinase  ATPIDP (EC 2.7.4.6), encoded by c_000000007451_14568_15011__.
- DADP + H+ + Phosphoenolpyruvate => DATP + Pyruvate in the cytosol. DATP:pyruvate O2-phosphotransferase Purine metabolism EC:2.7.1.40, encoded by c_000000001749_45451_46893__.